# Ribosome biogenesis in eukaryotes - Gordonia sp. JH63
KEGG pathway goj03008
Organism: Gordonia sp. JH63 (Prokaryotes > Bacteria > Actinomycetota > Gordonia)
Projected from a reference pathway through KEGG orthologs, so not all of it need apply to this organism.
Class: Genetic Information Processing > Translation

[Genes]
GR168_09815: ribonuclease III [K03685; EC 3.1.26.3]
GR168_09440: oligoribonuclease [K13288; EC 3.1.-.-]
